One subsystem of iRS1597 (opencobra/m_model_collection), a genome-scale metabolic model of Arabidopsis thaliana: 4 reactions and 6 genes.
The model file names no subsystems; reactions are grouped by the subsystem or pathway that their identifiers have in BiGG, VMH, KEGG or MetaCyc, so a group may be only a fragment of its pathway.

- 7-Methyl-3-oxo-6-octenoyl-CoA + CoA -> 5-Methylhex-4-enoyl-CoA + Acetyl-CoA in the cytoplasm. 7-methyl-3-oxo-6-octenoyl-CoA:acetyl-CoA C-acyltransferase, encoded by PKT4 [AT1G04710] or (PKT3 [AT2G33150] and KAT5 [AT5G48880]).
- FAD + 5-Methylhex-4-enoyl-CoA <-> (2E)-5-Methylhexa-2,4-dienoyl-CoA + FADH2 in the cytoplasm. R08092_c, encoded by DET2 [AT2G38050].
- (2E)-5-Methylhexa-2,4-dienoyl-CoA + H2O -> 3-Hydroxy-5-methylhex-4-enoyl-CoA in the cytoplasm. 3-hydroxy-5-methylhex-4-enoyl-CoA hydro-lyase, encoded by ECHIA [AT4G16210] or AT4G16800.
- CoA + 5-Methyl-3-oxo-4-hexenoyl-CoA -> 3-Methylcrotonyl-CoA + Acetyl-CoA in the cytoplasm. 3-methylcrotonyl-CoA:acetyl-CoA C-acyltransferase, encoded by PKT4 [AT1G04710] or (PKT3 [AT2G33150] and KAT5 [AT5G48880]).

Subsystem: Geraniol degradation